Organism: Homo sapiens
Category: Metabolic

Summary:
A triglyceride (TG, triacylglycerol, TAG, or triacylglyceride) is an ester derived from glycerol and three fatty acids. Triglycerides are the main constituents of body fat in humans and other animals, as well as vegetable fat. They are also present in the blood to enable the bidirectional transference of adipose fat and blood glucose from the liver, and are a major component of human skin oils. (Wikipedia) De novo biosynthesis of triglycerides is also known as the phosphatidic acid pathway, and it is mainly associated with the liver and adipose tissue. All membrane-localized enzymes are coloured dark green in the image. First, dihydroxyacetone phosphate (or glycerone phosphate) from glycolysis is used by the cytosolic enzyme glycerol-3-phosphate dehydrogenase [NAD(+)] to synthesize sn-glycerol 3-phosphate. Second, the mitochondrial outer membrane enzyme glycerol-3-phosphate acyltransferase esterifies an acyl-group to the sn-1 position of sn-glycerol 3-phosphate to form 1-acyl-sn-glycerol 3-phosphate (lysophosphatidic acid or LPA). The next three steps are localized to the endoplasmic reticulum membrane. The enzyme 1-acyl-sn-glycerol-3-phosphate acyltransferase converts LPA into phosphatidic acid (1,2-diacyl-sn-glycerol 3-phosphate) by esterifying an acyl-group to the sn-2 position of the glycerol backbone. Next, magnesium-dependent phosphatidate phosphatase catalyzes the conversion of phosphatidic acid into diacylglycerol. Last, the enzyme diacylglycerol O-acyltransferase synthesizes triacylglycerol from diacylglycerol and a fatty acyl-CoA.

Proteins:
Glycerol-3-phosphate acyltransferase 1, mitochondrial (GPAM, Q9HCL2); Glycerol-3-phosphate dehydrogenase [NAD(+)], cytoplasmic (GPD1, P21695); 1-acyl-sn-glycerol-3-phosphate acyltransferase alpha (AGPAT1, Q99943); Diacylglycerol O-acyltransferase 1 (DGAT1, O75907); Phosphatidate phosphatase LPIN1 (LPIN1, Q14693)

Metabolites:
Anteisopentadecanoyl-CoA; Coenzyme A; DG(10:0/i-17:0/0:0); Decanoyl-CoA; Dihydroxyacetone phosphate; Glycerol 3-phosphate; Hydrogen Ion; Isoheptadecanoyl-CoA; LPA(10:0/0:0); NAD; NADH; PA(10:0/i-17:0); Phosphate; TG(10:0/i-17:0/a-15:0); Water

Steps:
1. NADH + Dihydroxyacetone phosphate + Hydrogen Ion => NAD + Glycerol 3-phosphate; catalysed by Glycerol-3-phosphate dehydrogenase [NAD(+)], cytoplasmic (GPD1)
2. Decanoyl-CoA + Glycerol 3-phosphate => Coenzyme A + LPA(10:0/0:0); catalysed by Glycerol-3-phosphate acyltransferase 1, mitochondrial (GPAM)
3. Isoheptadecanoyl-CoA + LPA(10:0/0:0) => Coenzyme A + PA(10:0/i-17:0); catalysed by 1-acyl-sn-glycerol-3-phosphate acyltransferase alpha (AGPAT1)
4. PA(10:0/i-17:0) + Water => DG(10:0/i-17:0/0:0) + Phosphate; catalysed by Phosphatidate phosphatase LPIN1 (LPIN1)
5. Anteisopentadecanoyl-CoA + DG(10:0/i-17:0/0:0) => Coenzyme A + TG(10:0/i-17:0/a-15:0); catalysed by Diacylglycerol O-acyltransferase 1 (DGAT1)

Linked pathways:
Glycolysis via Dihydroxyacetone phosphate

References:
PMID 18238778, PMID 21873652, PMID 16214399, PMID 8944226, PMID 24549054, PMID 7772607, PMID 14702039, PMID 17974005

Pathway: De Novo Triacylglycerol Biosynthesis TG(10:0/i-17:0/a-15:0) (SMP0032220, PW033119)